One subsystem of JX_bin_12_pep (JianfengLiu1/Biohydrogen_GEMs_iMeta), a genome-scale metabolic model of an organism or community that the file does not name: 5 reactions and 8 genes.
The model file names no subsystems; reactions are grouped by the subsystem or pathway that their identifiers have in BiGG, VMH, KEGG or MetaCyc, so a group may be only a fragment of its pathway.

reaction | equation | compartment | EC | gene rule | PMID
Glutamate dehydrogenase  NAD | L-Glutamate + H2O + NAD+ ⇌ 2-Oxoglutarate + H+ + NADH + Ammonium | cytosol | 1.4.1.2, 1.4.1.3, 1.4.1.4 | JX_bin_12_GM000095 | -
Glutamate synthase  NADH2 | 2-Oxoglutarate + L-Glutamine + H+ + NADH → 2 L-Glutamate + NAD+ | cytosol | 1.4.1.14 | JX_bin_12_GM001183 or (JX_bin_12_GM000135 and JX_bin_12_GM000659) | -
Glutamine synthetase | ATP + L-Glutamate + Ammonium → ADP + L-Glutamine + H+ + Phosphate | cytosol | 6.3.1.2 | - | -
Glutaminase | L-Glutamine + H2O → L-Glutamate + Ammonium | cytosol | 1.4.1.13, 1.4.7.1, 3.5.1.2, 3.5.1.38, 4.3.3.6, 6.3.4.2, 6.3.5.2, 6.3.5.4, 6.3.5.5 | JX_bin_12_GM000086 or JX_bin_12_GM001183 or JX_bin_12_GM001724 or JX_bin_12_GM001725 | -
Glutamate synthase (NADPH) | 2-Oxoglutarate + L-Glutamine + H+ + NADPH → 2 L-Glutamate + NADP+ | cytosol | 1.4.1.13 | JX_bin_12_GM000994 or JX_bin_12_GM001183 | -

Subsystem: Glutamate metabolism